Ubiquinone and other terpenoid-quinone biosynthesis in Akkermansia muciniphila
Subsystem of . (ModelSEED/MicrobiomeNotebooks), a genome-scale metabolic model of Akkermansia muciniphila. It holds 8 reactions and 11 genes.
The model file names no subsystems; reactions are grouped by the subsystem or pathway that their identifiers have in BiGG, VMH, KEGG or MetaCyc, so a group may be only a fragment of its pathway.

- S-Adenosyl-L-methionine + 2-Octaprenyl-6-methoxy-1,4-benzoquinone -> S-Adenosyl-homocysteine + H+ + 2-Octaprenyl-3-methyl-6-methoxy-1,4-benzoquinone in the cytosol. rxn03397_c0 (EC 2.1.1.201), encoded by IKGMED_00250.
- 2-Oxoglutarate + L-Tyrosine <-> L-Glutamate + p-hydroxyphenylpyruvate in the cytosol. L-Tyrosine:2-oxoglutarate aminotransferase (EC 2.6.1.1, 2.6.1.5, 2.6.1.57), encoded by IKGMED_08175 or IKGMED_09030 or IKGMED_09140 or IKGMED_11010.
- Chorismate <-> Isochorismate in the cytosol. Chorismate hydroxymutase (EC 5.4.4.2, 5.4.99.6), encoded by IKGMED_09650.
- 2-Oxoglutarate + H+ + Isochorismate -> CO2 + 2-Succinyl-5-enolpyruvyl-6-hydroxy-3-cyclohexene-1-carboxylate in the cytosol. 2-succinyl-5-enolpyruvyl-6-hydroxy-3-cyclohexene-1-carboxylate synthase (EC 2.2.1.9), encoded by IKGMED_10840.
- 2-Succinyl-5-enolpyruvyl-6-hydroxy-3-cyclohexene-1-carboxylate -> Pyruvate + SHCHC in the cytosol. 2-succinyl-6-hydroxy-2,4-cyclohexadiene-1-carboxylate synthase (EC 4.2.99.20), encoded by IKGMED_05250.
- SHCHC -> H2O + Succinylbenzoate in the cytosol. (1R,6R)-6-hydroxy-2-succinylcyclohexa-2,4-diene-1-carboxylate hydrolyase (2-succinylbenzoate-forming) (EC 4.2.1.113), encoded by IKGMED_09365.
- ATP + CoA + Succinylbenzoate -> PPi + AMP + H+ + Succinylbenzoyl-CoA in the cytosol. O-Succinylbenzoate:CoA ligase (AMP-forming) (EC 6.2.1.26), encoded by IKGMED_11130.
- H+ + Succinylbenzoyl-CoA -> H2O + 1,4-Dihydroxy-2-naphthoyl-CoA in the cytosol. 4-(2-carboxyphenyl)-4-oxobutanoyl-CoA dehydratase (cyclizing) (EC 4.1.3.36), encoded by IKGMED_01855.